Pathway: Folate transport and metabolism - Trichoderma reesei QM6a
KEGG pathway tre04981
Organism: Trichoderma reesei QM6a (Eukaryotes > Fungi > Ascomycetes > Sordariomycetes)
Genes are placed on KEGG's reference pathway by orthology. The organism may not use every step.
Class: Organismal Systems > Digestive system

## Genes
* TRIREDRAFT_44928: hypothetical protein [K01934; EC 6.3.3.2]
* TRIREDRAFT_75890: hypothetical protein [K00288; EC 1.5.1.5, 3.5.4.9, 6.3.4.3]
* TRIREDRAFT_55055: methylenetetrahydrofolate reductase [K25004; EC 1.5.1.53]
* TRIREDRAFT_81824: methylenetetrahydrofolate reductase [K25004; EC 1.5.1.53]
* TRIREDRAFT_122988: hypothetical protein [K05665; EC 7.6.2.3]
* TRIREDRAFT_44476: hypothetical protein [K05665; EC 7.6.2.3]
* TRIREDRAFT_54954: hypothetical protein [K05665; EC 7.6.2.3]
* TRIREDRAFT_55636: hypothetical protein [K05665; EC 7.6.2.3]
* TRIREDRAFT_60987: hypothetical protein [K05665; EC 7.6.2.3]
* TRIREDRAFT_78373: hypothetical protein [K05681]
* TRIREDRAFT_82626: hypothetical protein [K05681]
* TRIREDRAFT_28050: hypothetical protein [K01930; EC 6.3.2.17]
* TRIREDRAFT_64029: hypothetical protein [K01930; EC 6.3.2.17]
* TRIREDRAFT_57302: hypothetical protein [K00287; EC 1.5.1.3]
* TRIREDRAFT_121686: serine hydroxymethyltransferase [K00600; EC 2.1.2.1]
* TRIREDRAFT_65295: serine hydroxymethyltransferase [K00600; EC 2.1.2.1]
* TRIREDRAFT_4622: hypothetical protein [K00560; EC 2.1.1.45]
* TRIREDRAFT_40758: S-methylmethionine-dependent Homocysteine/selenocysteine methylase-like protein [K00547; EC 2.1.1.10]
